Generic genome-scale metabolic model of Homo sapiens (WalhoutLab/eFPA): Beta oxidation of di-unsaturated fatty acids (n-6) (peroxisomal)
Organism: Homo sapiens
19 reactions and 11 genes.

1. HMR_3301, EC 1.3.3.6
   linoleoyl-CoA + O2 -> H2O2 + trans,cis,cis-2,9,12-octadecatrienoyl-CoA  (peroxisome)
   Genes: ACOX3 or ACOX1
   Evidence: PMID 8973539, 10407780, 11356167

2. HMR_3302, EC 4.2.1.17
   H2O + trans,cis,cis-2,9,12-octadecatrienoyl-CoA -> (3S)-3-hydroxylinoleoyl-CoA  (peroxisome)
   Genes: HADHA and EHHADH and ECI1 and ECI2
   Evidence: PMID 9920399, 10407780, 7923814, 9568246

3. HMR_3304, EC 1.1.1.35, 1.1.1.211
   (3S)-3-hydroxylinoleoyl-CoA + NAD+ -> 3-oxolinoleoyl-CoA + H+ + NADH  (peroxisome)
   Genes: ACAA1 and EHHADH and HSD17B4
   Evidence: PMID 7846063

4. HMR_3305, EC 2.3.1.16
   3-oxolinoleoyl-CoA + CoA -> acetyl-CoA + cis,cis-palmito-7,10-dienoyl-CoA  (peroxisome)
   Genes: ACAA1 and MYO5B
   Evidence: PMID 10407780, 9920399, 7923814, 9568246

5. HMR_3306, EC 1.3.3.6
   cis,cis-palmito-7,10-dienoyl-CoA + O2 -> H2O2 + trans,cis,cis-2,7,10-hexadecatrienoyl-CoA  (peroxisome)
   Genes: ACOX3 or ACOX1
   Evidence: PMID 8973539, 10407780, 11356167

6. HMR_3307, EC 4.2.1.17
   H2O + trans,cis,cis-2,7,10-hexadecatrienoyl-CoA -> (3S)-3-hydroxy-cis,cis-palmito-7,10-dienoyl-CoA  (peroxisome)
   Genes: HADHA and EHHADH and ECI1 and ECI2
   Evidence: PMID 9920399, 9568246, 7923814, 10407780, 7775433

7. HMR_3309, EC 1.1.1.35, 1.1.1.211
   (3S)-3-hydroxy-cis,cis-palmito-7,10-dienoyl-CoA + NAD+ -> 3-oxo-cis,cis-7,10-hexadecadienoyl-CoA + H+ + NADH  (peroxisome)
   Genes: ACAA1 and EHHADH and HSD17B4
   Evidence: PMID 10407780, 7775433

8. HMR_3310, EC 2.3.1.16
   3-oxo-cis,cis-7,10-hexadecadienoyl-CoA + CoA -> acetyl-CoA + cis,cis-myristo-5,8-dienoyl-CoA  (peroxisome)
   Genes: ACAA1 and MYO5B
   Evidence: PMID 10407780, 9568246, 7923814, 9920399, 7775433

9. HMR_3311, EC 1.3.3.6
   cis,cis-myristo-5,8-dienoyl-CoA + O2 -> H2O2 + trans-2-cis,cis-5,8-tetradecatrienoyl-CoA  (peroxisome)
   Genes: ACOX3 or ACOX1
   Evidence: PMID 8973539, 10407780, 11356167

10. HMR_3312, EC 4.2.1.17
   H2O + trans-2-cis,cis-5,8-tetradecatrienoyl-CoA -> 3(S)-hydroxy-(5Z,8Z)-tetradecadienoyl-CoA  (peroxisome)
   Genes: HADHA and EHHADH and ECI1 and ECI2
   Evidence: PMID 9920399, 10407780, 7923814, 9568246

11. HMR_3314, EC 1.1.1.35, 1.1.1.211
   3(S)-hydroxy-(5Z,8Z)-tetradecadienoyl-CoA + NAD+ -> 3-oxo-cis,cis-5,8-tetradecadienoyl-CoA + H+ + NADH  (peroxisome)
   Genes: ACAA1 and EHHADH and HSD17B4
   Evidence: PMID 11451959

12. HMR_3315, EC 2.3.1.16
   3-oxo-cis,cis-5,8-tetradecadienoyl-CoA + CoA -> acetyl-CoA + cis,cis-3,6-dodecadienoyl-CoA  (peroxisome)
   Genes: ACAA1 and MYO5B
   Evidence: PMID 10407780, 9920399, 7923814, 9568246

13. HMR_3316, EC 5.3.3.8
   cis,cis-3,6-dodecadienoyl-CoA -> trans,cis-lauro-2,6-dienoyl-CoA  (peroxisome)
   Genes: HADHA and EHHADH and ECI1 and ECI2
   Evidence: PMID 10407780

14. HMR_3317, EC 4.2.1.17
   H2O + trans,cis-lauro-2,6-dienoyl-CoA -> (3S)-3-hydroxydodec-cis-6-enoyl-CoA  (peroxisome)
   Genes: HADHA and EHHADH and ECI1 and ECI2
   Evidence: PMID 9920399, 10407780, 7923814, 9568246

15. HMR_3319, EC 1.1.1.35, 1.1.1.211
   (3S)-3-hydroxydodec-cis-6-enoyl-CoA + NAD+ -> 3-oxolaur-6-cis-enoyl-CoA + H+ + NADH  (peroxisome)
   Genes: ACAA1 and EHHADH and HSD17B4

16. HMR_3320, EC 2.3.1.16
   3-oxolaur-6-cis-enoyl-CoA + CoA -> 4-cis-decenoyl-CoA + acetyl-CoA  (peroxisome)
   Genes: ACAA1 and MYO5B
   Evidence: PMID 7923814, 9920399, 10407780, 9568246

17. Acyl Coenzyme A Oxidase, EC 1.3.3.6
   4-cis-decenoyl-CoA -> 2-trans-4-cis-decadienoyl-CoA + 2 H+  (peroxisome)
   Genes: ACOX3 or ACOX1
   Evidence: PMID 8973539, 10407780, 11356167

18. 2, 4-Dienoyl Coenzyme A Reductase (NADPH), EC 1.3.1.34
   2-trans-4-cis-decadienoyl-CoA + H+ + NADH -> NAD+ + trans-3-decenoyl-CoA  (peroxisome)
   Genes: DECR1 or DECR2
   Evidence: PMID 7775433, 11356164

19. HMR_3323, EC 5.3.3.8
   (2E)-decenoyl-CoA <-> trans-3-decenoyl-CoA  (peroxisome)
   Genes: HADHA and EHHADH and ECI1 and ECI2

Genes: ACOX3, ACOX1, HADHA, EHHADH, ECI1, ECI2, ACAA1, HSD17B4, MYO5B, DECR1, DECR2